Path2Models BMID000000141372: Cyanoamino acid metabolism
Organism: Actinobacillus pleuropneumoniae serotype 5b (strain L20)
3 reactions and 8 genes.
The model assigns no subsystems; reactions are grouped by the KEGG pathway of their KEGG reaction, so a group may be only a fragment of its pathway. Arrows are two-way because the pipeline did not curate directions.

1. 5,10-Methylenetetrahydrofolate:glycine hydroxymethyltransferase (MNXR2619_i), EC 2.1.2.1
   (6R)-5,10-methylenetetrahydrofolate + H2O + glycine <=> L-serine + (6S)-5,6,7,8-tetrahydrofolate  (intracellular)
   Genes: APL_0211 or MetaCyc_GHV7_216_MONOMER

2. L-aspartate:ammonia ligase (AMP-forming) (MNXR844_i), EC 6.3.1.1, 6.3.5.4
   H(+) + diphosphate(3-) + AMP + L-asparagine zwitterion <=> NH4(+) + ATP + L-aspartate(1-)  (intracellular)
   Genes: APL_1837 or APL_0135 or APL_0660 or MetaCyc_GHV7_1900_MONOMER

3. L-Asparagine amidohydrolase (MNXR842_i), EC 3.5.1.1, 3.5.1.38, 3.5.5.4
   NH4(+) + L-aspartate(1-) <=> L-asparagine zwitterion + H2O  (intracellular)
   Genes: APL_0135 or APL_0660 or APL_1837 or MetaCyc_GHV7_140_MONOMER or MetaCyc_GHV7_669_MONOMER